Path2Models BMID000000140324: Naphthalene degradation
Organism: Thermoproteus uzoniensis (strain 768-20)
2 reactions and 2 genes.
The model assigns no subsystems; reactions are grouped by the KEGG pathway of their KEGG reaction, so a group may be only a fragment of its pathway. Arrows are two-way because the pipeline did not curate directions.

1. 1-hydroxymethylnaphthalene:NAD+ oxidoreductase (MNXR16994_i), EC 1.1.1.1
   H(+) + NADH(2-) + 1-naphthaldehyde <-> (1-naphthyl)methanol + NAD(+)  (intracellular)
   Genes: TUZN_RS00370 or TUZN_RS10055

2. (2-naphthyl)methanol:NAD+ oxidoreductase (MNXR12173_i), EC 1.1.1.1, 1.1.1.90
   H(+) + NADH(2-) + 2-naphthaldehyde <-> (2-naphthyl)methanol + NAD(+)  (intracellular)
   Genes: TUZN_RS00370 or TUZN_RS10055